Biosynthesis of secondary metabolites - Drosophila ananassae (part 2 of 2)
KEGG pathway dan01110
Organism: Drosophila ananassae (Eukaryotes > Animals > Insects > Diptera)
Genes are placed on KEGG's reference pathway by orthology. The organism may not use every step.

[Further reactions]
  L-Ornithine <=> L-Glutamate 5-semialdehyde. L-Ornithine + 2-Oxoglutarate <=> L-Glutamate 5-semialdehyde + L-Glutamate (R00667, EC 2.6.1.13). Catalysed by ornithine--oxo-acid transaminase: Oat (6507950).
  L-Glutamate 5-semialdehyde <=> L-Glutamyl 5-phosphate. L-Glutamate 5-semialdehyde + Orthophosphate + NADP+ <=> L-Glutamyl 5-phosphate + NADPH + H+ (R03313, EC 1.2.1.41). Catalysed by delta-1-pyrroline-5-carboxylate synthetase: P5CS.
  L-Ornithine <=> Putrescine. L-Ornithine <=> Putrescine + CO2 (R00670, EC 4.1.1.17). Catalysed by ornithine decarboxylase: 6496492.
  S-Adenosylmethioninamine + Putrescine <=> Spermidine. S-Adenosylmethioninamine + Putrescine <=> 5'-Methylthioadenosine + Spermidine (R01920, EC 2.5.1.16). Catalysed by spermidine synthase: SpdS (6498978).
  sn-Glycerol 3-phosphate <=> Glycerone phosphate. sn-Glycerol 3-phosphate + NAD+ <=> Glycerone phosphate + NADH + H+ (R00842, EC 1.1.1.8). Catalysed by glycerol-3-phosphate dehydrogenase (NAD+): Gpdh2 (6496157), Gpdh1 (6507945).
  sn-Glycerol 3-phosphate <=> Glycerone phosphate. sn-Glycerol 3-phosphate + FAD <=> Glycerone phosphate + FADH2 (R00848, EC 1.1.5.3). Catalysed by glycerol-3-phosphate dehydrogenase: Gpo2 (6496026), Gpo1 (6496208).
  sn-Glycerol 3-phosphate <=> 1-Acyl-sn-glycerol 3-phosphate. sn-Glycerol 3-phosphate + Acyl-CoA <=> 1-Acyl-sn-glycerol 3-phosphate + CoA (R00851, EC 2.3.1.15). Catalysed by glycerol-3-phosphate O-acyltransferase 1/2: mino (6501634).
  D-Ribulose 5-phosphate <=> D-Xylulose 5-phosphate (R01529, EC 5.1.3.1). Catalysed by ribulose-phosphate 3-epimerase: Rpe (6494575).
  4-Hydroxy-3-polyprenylbenzoate <=> 3,4-Dihydroxy-5-polyprenylbenzoate. 4-Hydroxy-3-polyprenylbenzoate + 2 Reduced [2Fe-2S] ferredoxin + Oxygen + 2 H+ <=> 3,4-Dihydroxy-5-polyprenylbenzoate + 2 Oxidized [2Fe-2S] ferredoxin + H2O (R08770, EC 1.14.15.45). Catalysed by 4-hydroxy-3-polyprenylbenzoate 5-hydroxylase / 2-methoxy-6-polyprenylphenol 4-hydroxylase: Coq6 (6497570).
  3,4-Dihydroxy-5-polyprenylbenzoate <=> 3-Methoxy-4-hydroxy-5-polyprenylbenzoate. 3,4-Dihydroxy-5-polyprenylbenzoate + S-Adenosyl-L-methionine <=> 3-Methoxy-4-hydroxy-5-polyprenylbenzoate + S-Adenosyl-L-homocysteine (R08771, EC 2.1.1.114). Catalysed by polyprenyldihydroxybenzoate methyltransferase / 3-demethylubiquinol 3-O-methyltransferase: Coq3 (6502448).
  3-Methoxy-4-hydroxy-5-polyprenylbenzoate <=> 2-Polyprenyl-6-methoxyphenol. 3-Methoxy-4-hydroxy-5-polyprenylbenzoate <=> 2-Polyprenyl-6-methoxyphenol + CO2 (R08772, EC 4.1.1.130). Catalysed by 4-hydroxy-3-methoxy-5-polyprenylbenzoate decarboxylase: Coq4 (6506942).
  2-Polyprenyl-6-methoxyphenol <=> 2-Polyprenyl-6-methoxy-1,4-benzoquinone. 2-Polyprenyl-6-methoxyphenol + Oxygen <=> 2-Polyprenyl-6-methoxy-1,4-benzoquinone + H2O (R08773, EC 1.14.13.-). Catalysed by 4-hydroxy-3-polyprenylbenzoate 5-hydroxylase / 2-methoxy-6-polyprenylphenol 4-hydroxylase: Coq6.
  2-Polyprenyl-6-methoxy-1,4-benzoquinone <=> 2-Polyprenyl-3-methyl-6-methoxy-1,4-benzoquinone. 2-Polyprenyl-6-methoxy-1,4-benzoquinone + S-Adenosyl-L-methionine <=> 2-Polyprenyl-3-methyl-6-methoxy-1,4-benzoquinone + S-Adenosyl-L-homocysteine (R08774). Catalysed by 2-methoxy-6-polyprenyl-1,4-benzoquinol methylase: Coq5.
  2-Polyprenyl-3-methyl-6-methoxy-1,4-benzoquinone <=> 2-Polyprenyl-3-methyl-5-hydroxy-6-methoxy-1,4-benzoquinone. 2-Polyprenyl-3-methyl-6-methoxy-1,4-benzoquinone + Reduced acceptor + Oxygen <=> 2-Polyprenyl-3-methyl-5-hydroxy-6-methoxy-1,4-benzoquinone + Acceptor + H2O (R08775, EC 1.14.13.-). Catalysed by 3-demethoxyubiquinol 3-hydroxylase: Coq7.
  2-Polyprenyl-3-methyl-5-hydroxy-6-methoxy-1,4-benzoquinone <=> Ubiquinone. 2-Polyprenyl-3-methyl-5-hydroxy-6-methoxy-1,4-benzoquinone + S-Adenosyl-L-methionine <=> Ubiquinone + S-Adenosyl-L-homocysteine (R08781, EC 2.1.1.64). Catalysed by polyprenyldihydroxybenzoate methyltransferase / 3-demethylubiquinol 3-O-methyltransferase: Coq3.
  2-Polyprenyl-3-methyl-6-methoxy-1,4-benzoquinone <=> 2-Polyprenyl-3-methyl-5-hydroxy-6-methoxy-1,4-benzoquinone. 2-Polyprenyl-3-methyl-6-methoxy-1,4-benzoquinone + NADH + Oxygen <=> 2-Polyprenyl-3-methyl-5-hydroxy-6-methoxy-1,4-benzoquinone + NAD+ + H2O (R13408, EC 1.14.13.253). Catalysed by 3-demethoxyubiquinone 3-hydroxylase (NADH): Coq7.
  D-Fructose 6-phosphate <=> D-Fructose 1,6-bisphosphate. ATP + D-Fructose 6-phosphate <=> ADP + D-Fructose 1,6-bisphosphate (R00756, EC 2.7.1.11). Catalysed by 6-phosphofructokinase 1: Pfk (6494878).
  D-Fructose 1,6-bisphosphate <=> Glycerone phosphate + D-Glyceraldehyde 3-phosphate (R01068, EC 4.1.2.13). Catalysed by fructose-bisphosphate aldolase, class I: Ald1 (6498836), 6503425.
  D-Glyceraldehyde 3-phosphate <=> Glycerone phosphate (R01015, EC 5.3.1.1). Catalysed by triosephosphate isomerase (TIM): Tpi (6498998).
  D-Glyceraldehyde 3-phosphate <=> 3-Phospho-D-glyceroyl phosphate. D-Glyceraldehyde 3-phosphate + Orthophosphate + NAD+ <=> 3-Phospho-D-glyceroyl phosphate + NADH + H+ (R01061, EC 1.2.1.12). Catalysed by glyceraldehyde 3-phosphate dehydrogenase (phosphorylating): 6499840.
  D-Glyceraldehyde 3-phosphate + D-Fructose 6-phosphate <=> D-Erythrose 4-phosphate + D-Xylulose 5-phosphate. D-Fructose 6-phosphate + D-Glyceraldehyde 3-phosphate <=> D-Erythrose 4-phosphate + D-Xylulose 5-phosphate (R01067, EC 2.2.1.1). Catalysed by transketolase: 6493691, 6501226.
  D-Glyceraldehyde 3-phosphate + Sedoheptulose 7-phosphate <=> D-Xylulose 5-phosphate + D-Ribose 5-phosphate. Sedoheptulose 7-phosphate + D-Glyceraldehyde 3-phosphate <=> D-Ribose 5-phosphate + D-Xylulose 5-phosphate (R01641, EC 2.2.1.1). Catalysed by transketolase: 6493691, 6501226.
  D-Ribose 5-phosphate <=> 5-Phospho-alpha-D-ribose 1-diphosphate. ATP + D-Ribose 5-phosphate <=> AMP + 5-Phospho-alpha-D-ribose 1-diphosphate (R01049, EC 2.7.6.1). Catalysed by ribose-phosphate pyrophosphokinase: Prps (6507280).
  D-Ribose 5-phosphate <=> D-Ribulose 5-phosphate (R01056, EC 5.3.1.6). Catalysed by ribose 5-phosphate isomerase A: Rpi (6496414).
  D-Glyceraldehyde 3-phosphate + Sedoheptulose 7-phosphate <=> D-Erythrose 4-phosphate + D-Fructose 6-phosphate. Sedoheptulose 7-phosphate + D-Glyceraldehyde 3-phosphate <=> D-Erythrose 4-phosphate + D-Fructose 6-phosphate (R08575, EC 2.2.1.2). Catalysed by transaldolase: Taldo (6495723).
  D-Fructose 6-phosphate <=> D-Fructose 1,6-bisphosphate. D-Fructose 1,6-bisphosphate + H2O <=> D-Fructose 6-phosphate + Orthophosphate (R00762, EC 3.1.3.11). Catalysed by fructose-1,6-bisphosphatase I: fbp (6498284).
  2-Oxoadipate <=> Glutaryl-CoA. 2-Oxoadipate + CoA + NAD+ <=> Glutaryl-CoA + CO2 + NADH + H+ (R01933, EC 1.2.1.-). Catalysed by dihydrolipoyl dehydrogenase: 6507206; 2-oxoglutarate dehydrogenase E2 component (dihydrolipoamide succinyltransferase): 6499648; 2-oxoadipate dehydrogenase E1 component: 6501192.
  Glutaryl-CoA <=> Crotonoyl-CoA. Glutaryl-CoA + Electron-transferring flavoprotein <=> Crotonoyl-CoA + Reduced electron-transferring flavoprotein + CO2 (R02488, EC 1.3.8.6). Catalysed by glutaryl-CoA dehydrogenase: 6498508.
  L-2-Aminoadipate 6-semialdehyde <=> N6-(L-1,3-Dicarboxypropyl)-L-lysine. N6-(L-1,3-Dicarboxypropyl)-L-lysine + NAD+ + H2O <=> L-Glutamate + L-2-Aminoadipate 6-semialdehyde + NADH + H+ (R02313, EC 1.5.1.9). Catalysed by alpha-aminoadipic semialdehyde synthase: LKRSDH (6505494).
  N6-(L-1,3-Dicarboxypropyl)-L-lysine <=> L-Lysine. N6-(L-1,3-Dicarboxypropyl)-L-lysine + NADP+ + H2O <=> L-Lysine + 2-Oxoglutarate + NADPH + H+ (R00716, EC 1.5.1.8). Catalysed by alpha-aminoadipic semialdehyde synthase: LKRSDH.
  L-2-Aminoadipate <=> L-2-Aminoadipate 6-semialdehyde. L-2-Aminoadipate 6-semialdehyde + NAD+ + H2O <=> L-2-Aminoadipate + NADH + H+ (R03102, EC 1.2.1.31). Catalysed by aldehyde dehydrogenase family 7 member A1: Aldh7A1.
  L-2-Aminoadipate <=> L-2-Aminoadipate 6-semialdehyde. L-2-Aminoadipate 6-semialdehyde + NADP+ + H2O <=> L-2-Aminoadipate + NADPH + H+ (R03103, EC 1.2.1.31). Catalysed by aldehyde dehydrogenase family 7 member A1: Aldh7A1.
  Cephalosporin C <=> (7R)-7-(5-Carboxy-5-oxopentanoyl)aminocephalosporinate. Cephalosporin C + H2O + Oxygen <=> (7R)-7-(5-Carboxy-5-oxopentanoyl)aminocephalosporinate + Ammonia + Hydrogen peroxide (R07400, EC 1.4.3.3). Catalysed by D-amino-acid oxidase: Daao2 (6498237).
  S-Adenosyl-L-methionine <=> S-Adenosylmethioninamine. S-Adenosyl-L-methionine + H+ <=> S-Adenosylmethioninamine + CO2 (R00178, EC 4.1.1.50). Catalysed by S-adenosylmethionine decarboxylase: SamDC (6498573).
  L-Arginine <=> Urea + L-Ornithine. L-Arginine + H2O <=> L-Ornithine + Urea (R00551, EC 3.5.3.1). Catalysed by arginase: arg (6504609).
  L-Arginine <=> L-Citrulline. 2 L-Arginine + 4 Oxygen + 3 NADPH + 3 H+ <=> 2 Nitric oxide + 2 L-Citrulline + 3 NADP+ + 4 H2O (R00557, EC 1.14.13.39). Catalysed by nitric-oxide synthase, brain: Nos (6496893).
  Isocitrate <=> 2-Oxoglutarate. Isocitrate + NAD+ <=> 2-Oxoglutarate + CO2 + NADH + H+ (R00709, EC 1.1.1.41). Catalysed by isocitrate dehydrogenase (NAD+): Idh3g (6499562), Idh3b (6499744), Idh3a (6503192).
  Isocitrate <=> Oxalosuccinate. Isocitrate + NADP+ <=> Oxalosuccinate + NADPH + H+ (R01899, EC 1.1.1.42). Catalysed by isocitrate dehydrogenase: Idh (6492987).
  Oxalosuccinate <=> 2-Oxoglutarate. Oxalosuccinate <=> 2-Oxoglutarate + CO2 (R00268, EC 1.1.1.42). Catalysed by isocitrate dehydrogenase: Idh.
  (S)-Malate <=> Fumarate. (S)-Malate <=> Fumarate + H2O (R01082, EC 4.2.1.2). Catalysed by fumarate hydratase, class II: 6504105, 6504106, 6507784.
  D-Glucose 1-phosphate <=> alpha-D-Glucose 6-phosphate (R00959, EC 5.4.2.2). Catalysed by phosphoglucomutase: Pgm1 (6493193), Pgm2a (6495556).
  alpha-D-Glucose 6-phosphate <=> beta-D-Glucose 6-phosphate (R02739, EC 5.1.3.15, 5.3.1.9). Catalysed by glucose-6-phosphate 1-epimerase: 6504365; glucose-6-phosphate isomerase: Pgi (6495410).
  beta-D-Glucose 6-phosphate <=> D-Glucono-1,5-lactone 6-phosphate. beta-D-Glucose 6-phosphate + NADP+ <=> D-Glucono-1,5-lactone 6-phosphate + NADPH + H+ (R02736, EC 1.1.1.363, 1.1.1.49). Catalysed by glucose-6-phosphate 1-dehydrogenase: 6497734, Zw (6503128).
  6-Phospho-D-gluconate <=> D-Ribulose 5-phosphate. 6-Phospho-D-gluconate + NADP+ <=> D-Ribulose 5-phosphate + CO2 + NADPH + H+ (R01528, EC 1.1.1.44). Catalysed by 6-phosphogluconate dehydrogenase: Pgd (6504145).
  6-Phospho-D-gluconate <=> D-Ribulose 5-phosphate. 6-Phospho-D-gluconate + NAD+ <=> D-Ribulose 5-phosphate + CO2 + NADH + H+ (R10221, EC 1.1.1.343). Catalysed by 6-phosphogluconate dehydrogenase: Pgd.
  beta-D-Glucose 6-phosphate <=> D-Glucono-1,5-lactone 6-phosphate. beta-D-Glucose 6-phosphate + NAD+ <=> D-Glucono-1,5-lactone 6-phosphate + NADH + H+ (R10907, EC 1.1.1.363). Catalysed by glucose-6-phosphate 1-dehydrogenase: 6497734, Zw.
  alpha-D-Glucose 6-phosphate <=> beta-D-Fructose 6-phosphate (R02740, EC 5.3.1.9). Catalysed by glucose-6-phosphate isomerase: Pgi.
  alpha-D-Glucose 6-phosphate <=> D-Fructose 6-phosphate (R13199, EC 5.3.1.9). Catalysed by glucose-6-phosphate isomerase: Pgi.
  D-Glucose 1-phosphate <=> D-Glucose 6-phosphate (R08639, EC 5.4.2.2). Catalysed by phosphoglucomutase: Pgm1, Pgm2a.
  D-Glucose 6-phosphate <=> D-Glucose. ATP + D-Glucose <=> ADP + D-Glucose 6-phosphate (R00299, EC 2.7.1.1). Catalysed by hexokinase: 6495471, Hex-t2 (6503420), Hex-t1 (6503428), Hex-A (6504984).
  D-Glucose <=> D-Glucono-1,5-lactone. D-Glucose + Quinone <=> D-Glucono-1,5-lactone + Hydroquinone (R00305, EC 1.1.5.9). Catalysed by glucose 1-dehydrogenase (FAD, quinone): Gld (6500095), 6502183.
  D-Glucose 6-phosphate <=> D-Fructose 6-phosphate (R00771, EC 5.3.1.9). Catalysed by glucose-6-phosphate isomerase: Pgi.
  D-Glucose 6-phosphate <=> 1D-myo-Inositol 3-phosphate (R07324, EC 5.5.1.4). Catalysed by myo-inositol-1-phosphate synthase: Inos (6494809).
  1D-myo-Inositol 3-phosphate <=> myo-Inositol. 1D-myo-Inositol 3-phosphate + H2O <=> myo-Inositol + Orthophosphate (R01187, EC 3.1.3.25). Catalysed by myo-inositol-1(or 4)-monophosphatase: 6493051, 6506736, 6506737, 6506739.
  Starch <=> D-Glucose 1-phosphate. Starch + Orthophosphate <=> Amylose + D-Glucose 1-phosphate (R02111, EC 2.4.1.1). Catalysed by glycogen phosphorylase: 6497423; glycogen debranching enzyme: 6495657.
  Starch <=> Maltose + Dextrin. Starch <=> Dextrin + Maltose (R02112, EC 3.2.1.1). Catalysed by alpha-amylase: 116656191, 116656193, 26515084, 6492910, 6492912, 6501610, 6505843.
  Maltodextrin <=> Maltose. Maltodextrin + H2O <=> Maltose (R11262, EC 3.2.1.1). Catalysed by alpha-amylase: 116656191, 116656193, 26515084, 6492910, 6492912, 6501610, 6505843.
  alpha,alpha-Trehalose <=> D-Glucose. alpha,alpha-Trehalose + H2O <=> 2 D-Glucose (R00010, EC 3.2.1.28). Catalysed by alpha,alpha-trehalase: 6494789.
  Succinate <=> Succinyl-CoA. GTP + Succinate + CoA <=> GDP + Orthophosphate + Succinyl-CoA (R00432, EC 6.2.1.4). Catalysed by succinyl-CoA synthetase alpha subunit: Scsalpha1 (6506858); succinyl-CoA synthetase beta subunit: ScsbetaG (6493328), ScsbetaA (6500476).
  Succinate <=> Succinyl-CoA. ITP + Succinate + CoA <=> IDP + Orthophosphate + Succinyl-CoA (R00727, EC 6.2.1.4). Catalysed by succinyl-CoA synthetase alpha subunit: Scsalpha1; succinyl-CoA synthetase beta subunit: ScsbetaG, ScsbetaA.
  Succinate <=> Fumarate. Quinone + Succinate <=> Hydroquinone + Fumarate (R02164, EC 1.3.5.1). Catalysed by succinate dehydrogenase (ubiquinone) flavoprotein subunit: SdhA (6495460), SdhAL (6507133); succinate dehydrogenase (ubiquinone) iron-sulfur subunit: SdhB (6493938); succinate dehydrogenase (ubiquinone) cytochrome b560 subunit: SdhC (6501036); succinate dehydrogenase (ubiquinone) membrane anchor subunit: SdhD (6501511).
  L-Threonine <=> Glycine. L-Threonine <=> Glycine + Acetaldehyde (R00751, EC 4.1.2.48). Catalysed by threonine aldolase: 6501522.
  L-Threonine <=> 2-Oxobutanoate. L-Threonine <=> 2-Oxobutanoate + Ammonia (R00996, EC 4.3.1.19). Catalysed by threonine dehydratase: 6499995.
  Fe-coproporphyrin III <=> Coproporphyrin III. Fe-coproporphyrin III + 2 H+ <=> Coproporphyrin III + Fe2+ (R11329, EC 4.99.1.9). Catalysed by protoporphyrin/coproporphyrin ferrochelatase: FeCH.
  Aminofructose 6-phosphate <=> Iminoerythrose 4-phosphate. Aminofructose 6-phosphate + D-Ribose 5-phosphate <=> Iminoerythrose 4-phosphate + Sedoheptulose 7-phosphate (R06590, EC 2.2.1.1). Catalysed by transketolase: 6493691, 6501226.
  AMP <=> ADP. ATP + AMP <=> 2 ADP (R00127, EC 2.7.4.3). Catalysed by adenylate kinase: Ak2 (6495737), 6507622; adenylate kinase: Ak6 (6494334).
  AMP <=> IMP. AMP + H2O <=> IMP + Ammonia (R00181, EC 3.5.4.6). Catalysed by AMP deaminase: 6501836.
  IMP <=> 1-(5'-Phosphoribosyl)-5-formamido-4-imidazolecarboxamide. IMP + H2O <=> 1-(5'-Phosphoribosyl)-5-formamido-4-imidazolecarboxamide (R01127, EC 3.5.4.10). Catalysed by phosphoribosylaminoimidazolecarboxamide formyltransferase / IMP cyclohydrolase: 6499106.
  IMP <=> Xanthosine 5'-phosphate. IMP + NAD+ + H2O <=> Xanthosine 5'-phosphate + NADH + H+ (R01130, EC 1.1.1.205). Catalysed by IMP dehydrogenase: ras (6504119).
  Xanthosine 5'-phosphate <=> Xanthosine. Xanthosine 5'-phosphate + H2O <=> Xanthosine + Orthophosphate (R02719, EC 3.1.3.5). Catalysed by 5'-nucleotidase: 6496605, Nt5b (6505169); 5'-nucleotidase: veil (6495968), 6495970, 6495971, 6495972.
  Xanthosine <=> Xanthine. Xanthosine + Orthophosphate <=> Xanthine + alpha-D-Ribose 1-phosphate (R02297, EC 2.4.2.1). Catalysed by purine-nucleoside phosphorylase: 6507491.
  AMP <=> ADP. Nucleoside triphosphate + AMP <=> NDP + ADP (R00333, EC 2.7.4.10). Catalysed by nucleoside-triphosphate--adenylate kinase: Ak3 (6501044).
  L-Asparagine <=> L-Aspartate. L-Asparagine + H2O <=> L-Aspartate + Ammonia (R00485, EC 3.5.1.1). Catalysed by L-asparaginase / beta-aspartyl-peptidase: 6504581.
  Sulfate <=> Adenylyl sulfate. ATP + Sulfate <=> Diphosphate + Adenylyl sulfate (R00529, EC 2.7.7.4). Catalysed by 3'-phosphoadenosine 5'-phosphosulfate synthase: Papss (6506239).
  L-Asparagine <=> L-Aspartate. ATP + L-Aspartate + L-Glutamine + H2O <=> AMP + Diphosphate + L-Asparagine + L-Glutamate (R00578, EC 6.3.5.4). Catalysed by asparagine synthase (glutamine-hydrolysing): AsnS (6506930).
  N-Acetylornithine <=> L-Ornithine. N-Acetylornithine + H2O <=> Acetate + L-Ornithine (R00669, EC 3.5.1.14). Catalysed by aminoacylase: 6499765, 6499766, 6499767, 6499768, 6500302.
  (S)-Lactate <=> Pyruvate. (S)-Lactate + NAD+ <=> Pyruvate + NADH + H+ (R00703, EC 1.1.1.27). Catalysed by L-lactate dehydrogenase: 6493769.
  Ethanol <=> Acetaldehyde. Ethanol + NADP+ <=> Acetaldehyde + NADPH + H+ (R00746, EC 1.1.1.2). Catalysed by alcohol dehydrogenase (NADP+): 6499665.
  Ethanol <=> Acetaldehyde. Ethanol + NAD+ <=> Acetaldehyde + NADH + H+ (R00754, EC 1.1.1.1). Catalysed by alcohol dehydrogenase: 6492907; S-(hydroxymethyl)glutathione dehydrogenase / alcohol dehydrogenase: Fdh (6498972).
  5-Phosphoribosylamine <=> 5-Phospho-alpha-D-ribose 1-diphosphate. 5-Phosphoribosylamine + Diphosphate + L-Glutamate <=> L-Glutamine + 5-Phospho-alpha-D-ribose 1-diphosphate + H2O (R01072, EC 2.4.2.14). Catalysed by amidophosphoribosyltransferase: 6493752, 6499639.
  L-Leucine <=> 4-Methyl-2-oxopentanoate. L-Leucine + 2-Oxoglutarate <=> 4-Methyl-2-oxopentanoate + L-Glutamate (R01090, EC 2.6.1.42). Catalysed by branched-chain amino acid aminotransferase: Bcat.
  Butanoyl-CoA <=> Crotonoyl-CoA. Butanoyl-CoA + FAD <=> FADH2 + Crotonoyl-CoA (R01175, EC 1.3.3.6, 1.3.8.1, 1.3.8.7). Catalysed by acyl-CoA oxidase: 26515091, ACOX1, 6495660, 6495661, Acox57D-d, 6498010, Acox3, 6504091; butyryl-CoA dehydrogenase: Arc42 (6500407), 6500522; acyl-CoA dehydrogenase: Mcad (6493524); short-chain 2-methylacyl-CoA dehydrogenase: 6493668.
  alpha-D-Glucose <=> beta-D-Glucose (R01602, EC 5.1.3.3). Catalysed by aldose 1-epimerase: 6493794, 6507783, 6507785.
  beta-D-Glucose <=> beta-D-Glucose 6-phosphate. ATP + beta-D-Glucose <=> ADP + beta-D-Glucose 6-phosphate (R01600, EC 2.7.1.1). Catalysed by hexokinase: 6495471, Hex-t2, Hex-t1, Hex-A.
  beta-D-Glucose <=> beta-D-Glucose 6-phosphate. beta-D-Glucose + ADP <=> beta-D-Glucose 6-phosphate + AMP (R09086, EC 2.7.1.147). Catalysed by ADP-dependent glucokinase: 6507219.
  alpha-D-Glucose <=> alpha-D-Glucose 6-phosphate. ATP + alpha-D-Glucose <=> ADP + alpha-D-Glucose 6-phosphate (R01786, EC 2.7.1.1). Catalysed by hexokinase: 6495471, Hex-t2, Hex-t1, Hex-A.
  2-Hexaprenyl-3-methyl-5-hydroxy-6-methoxy-1,4-benzoquinone <=> Ubiquinone-6. 2-Hexaprenyl-3-methyl-5-hydroxy-6-methoxy-1,4-benzoquinone + S-Adenosyl-L-methionine <=> Ubiquinone-6 + S-Adenosyl-L-homocysteine (R02175, EC 2.1.1.64). Catalysed by polyprenyldihydroxybenzoate methyltransferase / 3-demethylubiquinol 3-O-methyltransferase: Coq3.
  Bilirubin <=> Bilirubin beta-diglucuronide. 2 UDP-glucuronate + Bilirubin <=> 2 UDP + Bilirubin beta-diglucuronide (R02389, EC 2.4.1.17). Catalysed by glucuronosyltransferase: 26514669, 26515374, Ugt316A1 (6493653), 6494972, 6494973, 6494974, 6494975, 6494976, 6494977, Ugt317A1 (6495848), Ugt37B1 (6497780), Ugt301D1 (6497872), Ugt36A1 (6498058), Ugt37C2 (6498174), 6498175, 6498176, 6498177, 6498178, Ugt36F1 (6498227), 6498228, 6498353, 6498552, 6498553, Ugt49B2 (6499213), Ugt35C1 (6499523), Ugt303A1 (6499528), Ugt304A1 (6501037), Ugt35A1 (6501038), 6501039, Ugt302K1 (6501040), Ugt35B1 (6502673), Ugt307A1 (6503479).
  Bilirubin beta-diglucuronide <=> D-Urobilinogen. Bilirubin beta-diglucuronide + 2 H2O + 3 Reduced acceptor <=> D-Urobilinogen + 2 D-Glucuronate + 3 Acceptor (R04979, EC 3.2.1.31). Catalysed by beta-glucuronidase: 6494356.
  Bilirubin <=> Biliverdin. Bilirubin + NAD+ <=> Biliverdin + NADH + H+ (R02391, EC 1.3.1.24). Catalysed by biliverdin reductase / flavin reductase: 6505836.
  Bilirubin <=> Biliverdin. Bilirubin + NADP+ <=> Biliverdin + NADPH + H+ (R02393, EC 1.3.1.24). Catalysed by biliverdin reductase / flavin reductase: 6505836.
  Long-chain acyl-CoA <=> Long-chain alcohol. Long-chain acyl-CoA + 2 NADPH + 2 H+ <=> Long-chain alcohol + 2 NADP+ + CoA (R10104, EC 1.2.1.84). Catalysed by alcohol-forming fatty acyl-CoA reductase: 6493333, 6494165, 6494262, 6496300, 6500412, 6500755, 6501499, 6504747.
  (S)-3-Hydroxybutanoyl-CoA <=> Crotonoyl-CoA. (S)-3-Hydroxybutanoyl-CoA <=> Crotonoyl-CoA + H2O (R03026, EC 4.2.1.17). Catalysed by enoyl-CoA hydratase: Echs1 (6494025); enoyl-CoA hydratase / long-chain 3-hydroxyacyl-CoA dehydrogenase: Mtpalpha (6504621).
  (S)-2-Methylbutanoyl-CoA <=> 2-Methylbut-2-enoyl-CoA. (S)-2-Methylbutanoyl-CoA + Acceptor <=> 2-Methylbut-2-enoyl-CoA + Reduced acceptor (R03172, EC 1.3.8.1, 1.3.8.5, 1.3.8.7). Catalysed by butyryl-CoA dehydrogenase: Arc42, 6500522; acyl-CoA dehydrogenase: Mcad; short-chain 2-methylacyl-CoA dehydrogenase: 6493668.
  Links (S)-2-Methylbutanoyl-CoA and CoA. (S)-2-Methylbutanoyl-CoA + Enzyme N6-(dihydrolipoyl)lysine <=> CoA + [Dihydrolipoyllysine-residue (2-methylpropanoyl)transferase] S-(2-methylbutanoyl)dihydrolipoyllysine (R03174, EC 2.3.1.168). Catalysed by 2-oxoisovalerate dehydrogenase E2 component (dihydrolipoyl transacylase): Dbct (6503905).
  (2E,6E)-Farnesol <=> 2-trans,6-trans-Farnesal. (2E,6E)-Farnesol + NADP+ <=> 2-trans,6-trans-Farnesal + NADPH + H+ (R03264, EC 1.1.1.216). Catalysed by NADP+-dependent farnesol dehydrogenase: 6498214, 6499161, 6500045, 6501882, 6502964, 6504823, 6504824, 6505023.
  5-Phosphoribosylamine <=> 5'-Phosphoribosylglycinamide. ATP + 5-Phosphoribosylamine + Glycine <=> ADP + Orthophosphate + 5'-Phosphoribosylglycinamide (R04144, EC 6.3.4.13). Catalysed by phosphoribosylamine--glycine ligase / phosphoribosylglycinamide formyltransferase / phosphoribosylformylglycinamidine cyclo-ligase: Gart (6497761).
  5'-Phosphoribosylglycinamide <=> 5'-Phosphoribosyl-N-formylglycinamide. 10-Formyltetrahydrofolate + 5'-Phosphoribosylglycinamide <=> Tetrahydrofolate + 5'-Phosphoribosyl-N-formylglycinamide (R04325, EC 2.1.2.2). Catalysed by phosphoribosylamine--glycine ligase / phosphoribosylglycinamide formyltransferase / phosphoribosylformylglycinamidine cyclo-ligase: Gart.
  5'-Phosphoribosyl-N-formylglycinamide <=> 2-(Formamido)-N1-(5'-phosphoribosyl)acetamidine. ATP + 5'-Phosphoribosyl-N-formylglycinamide + L-Glutamine + H2O <=> ADP + Orthophosphate + 2-(Formamido)-N1-(5'-phosphoribosyl)acetamidine + L-Glutamate (R04463, EC 6.3.5.3). Catalysed by phosphoribosylformylglycinamidine synthase: Pfas (6498219).
  2-(Formamido)-N1-(5'-phosphoribosyl)acetamidine <=> Aminoimidazole ribotide. ATP + 2-(Formamido)-N1-(5'-phosphoribosyl)acetamidine <=> ADP + Orthophosphate + Aminoimidazole ribotide (R04208, EC 6.3.3.1). Catalysed by phosphoribosylamine--glycine ligase / phosphoribosylglycinamide formyltransferase / phosphoribosylformylglycinamidine cyclo-ligase: Gart.
  1-(5-Phospho-D-ribosyl)-5-amino-4-imidazolecarboxylate <=> Aminoimidazole ribotide. 1-(5-Phospho-D-ribosyl)-5-amino-4-imidazolecarboxylate <=> Aminoimidazole ribotide + CO2 (R04209, EC 4.1.1.21). Catalysed by phosphoribosylaminoimidazole carboxylase / phosphoribosylaminoimidazole-succinocarboxamide synthase: 6503583, 6503584.
  1-(5-Phospho-D-ribosyl)-5-amino-4-imidazolecarboxylate <=> 1-(5'-Phosphoribosyl)-5-amino-4-(N-succinocarboxamide)-imidazole. ATP + 1-(5-Phospho-D-ribosyl)-5-amino-4-imidazolecarboxylate + L-Aspartate <=> ADP + Orthophosphate + 1-(5'-Phosphoribosyl)-5-amino-4-(N-succinocarboxamide)-imidazole (R04591, EC 6.3.2.6). Catalysed by phosphoribosylaminoimidazole carboxylase / phosphoribosylaminoimidazole-succinocarboxamide synthase: 6503583, 6503584.
  1-(5'-Phosphoribosyl)-5-amino-4-(N-succinocarboxamide)-imidazole <=> 1-(5'-Phosphoribosyl)-5-amino-4-imidazolecarboxamide. 1-(5'-Phosphoribosyl)-5-amino-4-(N-succinocarboxamide)-imidazole <=> Fumarate + 1-(5'-Phosphoribosyl)-5-amino-4-imidazolecarboxamide (R04559, EC 4.3.2.2). Catalysed by adenylosuccinate lyase: Adsl (6500696).
  1-(5'-Phosphoribosyl)-5-amino-4-imidazolecarboxamide <=> 1-(5'-Phosphoribosyl)-5-formamido-4-imidazolecarboxamide. 10-Formyltetrahydrofolate + 1-(5'-Phosphoribosyl)-5-amino-4-imidazolecarboxamide <=> Tetrahydrofolate + 1-(5'-Phosphoribosyl)-5-formamido-4-imidazolecarboxamide (R04560, EC 2.1.2.3). Catalysed by phosphoribosylaminoimidazolecarboxamide formyltransferase / IMP cyclohydrolase: 6499106.
  (2S,3S)-3-Hydroxy-2-methylbutanoyl-CoA <=> 2-Methylacetoacetyl-CoA. (2S,3S)-3-Hydroxy-2-methylbutanoyl-CoA + NAD+ <=> 2-Methylacetoacetyl-CoA + NADH + H+ (R04203, EC 1.1.1.178, 1.1.1.35). Catalysed by 3-hydroxyacyl-CoA dehydrogenase / 3-hydroxy-2-methylbutyryl-CoA dehydrogenase: scu (6502128).
  (2S,3S)-3-Hydroxy-2-methylbutanoyl-CoA <=> 2-Methylbut-2-enoyl-CoA. (2S,3S)-3-Hydroxy-2-methylbutanoyl-CoA <=> 2-Methylbut-2-enoyl-CoA + H2O (R04204, EC 4.2.1.17). Catalysed by enoyl-CoA hydratase: Echs1; enoyl-CoA hydratase / long-chain 3-hydroxyacyl-CoA dehydrogenase: Mtpalpha.
  1,7-Dimethylxanthine <=> 1,7-Dimethyluric acid. 1,7-Dimethylxanthine + Oxygen + H2O <=> 1,7-Dimethyluric acid + Hydrogen peroxide (R07977, EC 1.17.3.2). Catalysed by xanthine dehydrogenase/oxidase: 6499278, AOX3 (6499279), 6499281, 6499282, AOX1 (6499283), ry (6507958).
  alpha-D-Glucose <=> alpha-D-Glucose 6-phosphate. alpha-D-Glucose + ADP <=> alpha-D-Glucose 6-phosphate + AMP (R09085, EC 2.7.1.147). Catalysed by ADP-dependent glucokinase: 6507219.
  Very-long-chain (3R)-3-hydroxyacyl-CoA <=> Very-long-chain 3-oxoacyl-CoA. Very-long-chain (3R)-3-hydroxyacyl-CoA + NADP+ <=> Very-long-chain 3-oxoacyl-CoA + NADPH + H+ (R10826, EC 1.1.1.330). Catalysed by 17beta-estradiol 17-dehydrogenase / very-long-chain 3-oxoacyl-CoA reductase: spidey (6503875).
  Very-long-chain (3R)-3-hydroxyacyl-CoA <=> Very-long-chain trans-2,3-dehydroacyl-CoA. Very-long-chain (3R)-3-hydroxyacyl-CoA <=> Very-long-chain trans-2,3-dehydroacyl-CoA + H2O (R10827, EC 4.2.1.134). Catalysed by very-long-chain (3R)-3-hydroxyacyl-CoA dehydratase: Hacd1 (6498308), Hacd2 (6504311).
  Very-long-chain trans-2,3-dehydroacyl-CoA <=> Very-long-chain acyl-CoA. Very-long-chain acyl-CoA + NADP+ <=> Very-long-chain trans-2,3-dehydroacyl-CoA + NADPH + H+ (R10828, EC 1.3.1.93). Catalysed by very-long-chain enoyl-CoA reductase: Sc2 (6506865).
  UDP-glucose <=> D-Glucose 1-phosphate. UTP + D-Glucose 1-phosphate <=> Diphosphate + UDP-glucose (R00289, EC 2.7.7.9). Catalysed by UTP--glucose-1-phosphate uridylyltransferase: UGP (6506383).
  UDP-glucose <=> Amylose. UDP-glucose + Amylose <=> UDP + Amylose (R00292, EC 2.4.1.11). Catalysed by glycogen synthase: 26515236.
  D-Fructose <=> D-Fructose 6-phosphate. ATP + D-Fructose <=> ADP + D-Fructose 6-phosphate (R00760, EC 2.7.1.1). Catalysed by hexokinase: 6495471, Hex-t2, Hex-t1, Hex-A.
  Sucrose <=> D-Fructose. Sucrose + H2O <=> D-Fructose + D-Glucose (R00801, EC 3.2.1.20). Catalysed by alpha-glucosidase: 6495211, 6495212, 6495434, 6495435, 6504281, 6504282.
  UDP-glucose <=> alpha,alpha'-Trehalose 6-phosphate. UDP-glucose + alpha-D-Glucose 6-phosphate <=> UDP + alpha,alpha'-Trehalose 6-phosphate (R02737, EC 2.4.1.15). Catalysed by trehalose 6-phosphate synthase/phosphatase: Tps1 (6503831).
  alpha,alpha'-Trehalose 6-phosphate <=> alpha,alpha-Trehalose. alpha,alpha'-Trehalose 6-phosphate + H2O <=> alpha,alpha-Trehalose + Orthophosphate (R02778, EC 3.1.3.12). Catalysed by trehalose 6-phosphate phosphatase: 6498661, 6498662; trehalose 6-phosphate synthase/phosphatase: Tps1.
  (S)-3-Methyl-2-oxopentanoic acid + Enzyme N6-(lipoyl)lysine <=> [Dihydrolipoyllysine-residue (2-methylpropanoyl)transferase] S-(2-methylbutanoyl)dihydrolipoyllysine + CO2 (R04225, EC 1.2.4.4). Catalysed by 2-oxoisovalerate dehydrogenase E1 component subunit alpha: BckdhA (6501250); 2-oxoisovalerate dehydrogenase E1 component subunit beta: BckdhB (6498492).
  Enzyme N6-(dihydrolipoyl)lysine + NAD+ <=> Enzyme N6-(lipoyl)lysine + NADH + H+ (R07618, EC 1.8.1.4). Catalysed by dihydrolipoyl dehydrogenase: 6507206.

[Other genes on the map]
  6503561: putative inositol monophosphatase 3 [K15759; EC 3.1.3.7]

[Modules complete in this genome]
  C10-C20 isoprenoid biosynthesis, non-plant eukaryotes (M00367)
  Heme biosynthesis, animals and fungi, glycine => heme (M00868)
